126385.6 (emmamglass/ProbioticsAndWomensHealth): Pantothenate and CoA biosynthesis
Organism: Providencia alcalifaciens
15 reactions and 23 genes.
The model file names no subsystems; reactions are grouped by the subsystem or pathway that their identifiers have in BiGG, VMH, KEGG or MetaCyc, so a group may be only a fragment of its pathway.
Identifiers like rub:GBA63_11955 are KEGG genes, often of other species, which seem to stand in for this genome's matching genes.

1. Acetolactate Synthase (rxn33164_c), EC 2.2.1.6
   2 Pyruvate + H+ → ALCTT + CO2  (cytosol)
   Genes: rub:GBA63_11955 or pala:CO695_02155 or pala:CO695_09925 or pala:CO695_05655 or pala:CO695_09920 or pala:CO695_05660 or pala:CO695_02150

2. 2,3-Dihydroxy-3-Methylbutanoate:Nadp+ Oxidoreductase (Isomerizing) (rxn33637_c), EC 1.1.1.86
   NADPH + H+ + ALCTT ⇌ 2,3-Dihydroxy-isovalerate + NADP  (cytosol)
   Genes: pala:CO695_05685

3. 2,3-Dihydroxy-3-methylbutanoate hydro-lyase (rxn32553_c), EC 4.2.1.9
   2,3-Dihydroxy-isovalerate → H2O + 3-Methyl-2-oxobutanoate  (cytosol)
   Genes: pala:CO695_05670

4. 3-CH3-2-OXOBUTANOATE-OH-CH3-XFER-RXN (rxn30578_c), EC 2.1.2.11
   5-10-Methylenetetrahydrofolate + H2O + 3-Methyl-2-oxobutanoate ⇌ Tetrahydrofolate + 2-Dehydropantoate  (cytosol)
   Genes: pala:CO695_09220

5. (R)-Pantoate:NADP+ 2-oxidoreductase (rxn37906_c), EC 1.1.1.169
   Pantoate + NADP ⇌ 2-Dehydropantoate + NADPH + H+  (cytosol)
   Genes: pala:CO695_01300 or sdz:Asd1617_00381

6. ATP:pantothenate 4'-phosphotransferase (rxn02128_c), EC 2.7.1.33, 2.7.1.34
   Pantetheine + ATP ⇌ Phosphopantetheine + ADP + H+  (cytosol)
   Genes: pala:CO695_05360

7. Pantetheine-Phosphate Adenylyltransferase (rxn32643_c), EC 2.7.7.3
   Phosphopantetheine + ATP → PPi + Dephospho-CoA  (cytosol)
   Genes: pala:CO695_04915

8. Dephospho-Coa Kinase (rxn33067_c), EC 2.7.1.24
   Dephospho-CoA + ATP → ADP + CoA + H+  (cytosol)
   Genes: pala:CO695_10045 or apag:EIA51_08545

9. Dephospho-CoA nucleotidohydrolase (rxn02176_c), EC 3.6.1.9
   H2O + Dephospho-CoA ⇌ AMP + 2 H+ + Phosphopantetheine  (cytosol)
   Genes: pala:CO695_09290 or hco:LOKO_01610 or nah:F5544_28270

10. [Acyl-carrier-protein] 4'-pantetheine-phosphohydrolase (rxn06022_c), EC 3.1.4.14
   H2O + ACP ⇌ apo-ACP + 2 H+ + Phosphopantetheine  (cytosol)
   Genes: pala:CO695_01430

11. CoA:apo-[acyl-carrier-protein] pantetheinephosphotransferase (rxn06023_c), EC 2.7.8.-, 2.7.8.7
   CoA + apo-ACP ⇌ Adenosine 3-5-bisphosphate + ACP  (cytosol)
   Genes: ahm:TL08_17625 or pala:CO695_11045

12. ATP:pantothenate 4'-phosphotransferase (rxn12510_c), EC 2.7.1.33
   PAN + ATP ⇌ 4-phosphopantothenate + ADP + H+  (cytosol)
   Genes: pala:CO695_05360

13. (R)-4'-Phosphopantothenate:L-Cysteine Ligase (rxn09177_c), EC 6.3.2.5
   4-phosphopantothenate + CTP + L-Cysteine → PPi + CMP + 2 H+ + (R)-4'-Phosphopantothenoyl-L-cysteine  (cytosol)
   Genes: pala:CO695_04840

14. ATP:pantothenate 4'-phosphotransferase (rxn03047_c), EC 2.7.1.33
   N-Pantothenoylcysteine + ATP ⇌ (R)-4'-Phosphopantothenoyl-L-cysteine + ADP + H+  (cytosol)
   Genes: pala:CO695_05360

15. N-[(R)-4'-Phosphopantothenoyl]-L-cysteine carboxy-lyase (rxn02341_c), EC 4.1.1.36
   (R)-4'-Phosphopantothenoyl-L-cysteine + H+ → CO2 + Phosphopantetheine  (cytosol)
   Genes: pala:CO695_04840

Genes: rub:GBA63_11955, pala:CO695_02155, pala:CO695_09925, pala:CO695_05655, pala:CO695_09920, pala:CO695_05660, pala:CO695_02150, pala:CO695_05685, pala:CO695_10045, apag:EIA51_08545, pala:CO695_04915, pala:CO695_09290, hco:LOKO_01610, nah:F5544_28270, pala:CO695_01430, pala:CO695_05360, pala:CO695_01300, sdz:Asd1617_00381, pala:CO695_09220, pala:CO695_05670, ahm:TL08_17625, pala:CO695_11045, pala:CO695_04840